De Novo Triacylglycerol Biosynthesis TG(16:1(9Z)/22:5(4Z,7Z,10Z,13Z,16Z)/22:4(7Z,10Z,13Z,16Z)) (SMP0154627)

Organism: Bos taurus
Category: Metabolite Pathway / Metabolic
Propagated by homology from SMP0021543

Description
A triglyceride (TG, triacylglycerol, TAG, or triacylglyceride) is an ester derived from glycerol and three fatty acids. Triglycerides are the main constituents of body fat in humans and other animals, as well as vegetable fat. They are also present in the blood to enable the bidirectional transference of adipose fat and blood glucose from the liver, and are a major component of human skin oils. (Wikipedia) De novo biosynthesis of triglycerides is also known as the phosphatidic acid pathway, and it is mainly associated with the liver and adipose tissue. All membrane-localized enzymes are coloured dark green in the image. First, dihydroxyacetone phosphate (or glycerone phosphate) from glycolysis is used by the cytosolic enzyme glycerol-3-phosphate dehydrogenase [NAD(+)] to synthesize sn-glycerol 3-phosphate. Second, the mitochondrial outer membrane enzyme glycerol-3-phosphate acyltransferase esterifies an acyl-group to the sn-1 position of sn-glycerol 3-phosphate to form 1-acyl-sn-glycerol 3-phosphate (lysophosphatidic acid or LPA). The next three steps are localized to the endoplasmic reticulum membrane. The enzyme 1-acyl-sn-glycerol-3-phosphate acyltransferase converts LPA into phosphatidic acid (1,2-diacyl-sn-glycerol 3-phosphate) by esterifying an acyl-group to the sn-2 position of the glycerol backbone. Next, magnesium-dependent phosphatidate phosphatase catalyzes the conversion of phosphatidic acid into diacylglycerol. Last, the enzyme diacylglycerol O-acyltransferase synthesizes triacylglycerol from diacylglycerol and a fatty acyl-CoA.

Reactions among these elements
1. Dihydroxyacetone phosphate + NADH => Glycerol 3-phosphate + NAD; catalyst: Glycerol-3-phosphate dehydrogenase [NAD(+)], cytoplasmic (GPD1)
2. Palmitoleyl-CoA + Glycerol 3-phosphate => Coenzyme A + LysoPA(16:1(9Z)/0:0); catalyst: Glycerol-3-phosphate acyltransferase (GNPAT), glycerol-3-phosphate acyltransferase
3. LysoPA(16:1(9Z)/0:0) + Osbondoyl-CoA => Coenzyme A + PA(16:1(9Z)/22:5(4Z,7Z,10Z,13Z,16Z)); catalyst: 1-Acyl-sn-glycerol-3-phosphate acyltransferase (AGPAT1)
4. PA(16:1(9Z)/22:5(4Z,7Z,10Z,13Z,16Z)) + Water => DG(16:1(9Z)/22:5(4Z,7Z,10Z,13Z,16Z)/0:0) + Phosphate; catalyst: Phosphatidate phosphatase
5. DG(16:1(9Z)/22:5(4Z,7Z,10Z,13Z,16Z)/0:0) + Adrenoyl-CoA => TG(16:1(9Z)/22:5(4Z,7Z,10Z,13Z,16Z)/22:4(7Z,10Z,13Z,16Z)) + Coenzyme A; catalyst: Diacylglycerol O-acyltransferase

Proteins
Glycerol-3-phosphate dehydrogenase [NAD(+)], cytoplasmic (GPD1, Q5EA88)

Metabolites
Adrenoyl-CoA; Coenzyme A; DG(16:1(9Z)/22:5(4Z,7Z,10Z,13Z,16Z)/0:0); Dihydroxyacetone phosphate; Glycerol 3-phosphate; Hydrogen Ion; LysoPA(16:1(9Z)/0:0); NAD; NADH; Osbondoyl-CoA; PA(16:1(9Z)/22:5(4Z,7Z,10Z,13Z,16Z)); Palmitoleyl-CoA; Phosphate; TG(16:1(9Z)/22:5(4Z,7Z,10Z,13Z,16Z)/22:4(7Z,10Z,13Z,16Z)); Water

References
PMID 16305752, PMID 16276094, PMID 11860120, PMID 19393038, PMID 11827942, PMID 12077321